One subsystem of Path2Models BMID000000141374, a genome-scale metabolic model of Bacillus weihenstephanensis (strain KBAB4): 1 reaction and 7 genes.
The model assigns no subsystems; reactions are grouped by the KEGG pathway of their KEGG reaction, so a group may be only a fragment of its pathway. Arrows are two-way because the pipeline did not curate directions.

1. Acetyl-CoA:carbon-dioxide ligase (ADP-forming), EC 6.4.1.2
   H(+) + malonyl-CoA(5-) + ADP + phosphate <-> acetyl-CoA(4-) + ATP + bicarbonate  (intracellular)
   Genes: BcerKBAB4_0894 or BcerKBAB4_2356 or BcerKBAB4_2357 or BcerKBAB4_4036 or BcerKBAB4_4037 or BcerKBAB4_4430 or BcerKBAB4_4431

Subsystem: Tetracycline biosynthesis